A KEGG organism pathway
Organism: Bacillus sp. 275 (Prokaryotes > Bacteria > Bacilli > Bacillus)
Projected from a reference pathway through KEGG orthologs, so not all of it need apply to this organism.

Genes
- BZ167_12470: undecaprenyl-phosphate alpha-N-acetylglucosaminyl 1-phosphate transferase [K02851; EC 2.7.8.33, 2.7.8.35]

Name of this pathway: O-Antigen repeat unit biosynthesis - Bacillus sp. 275
KEGG pathway bazs00542
Class: Metabolism > Glycan biosynthesis and metabolism
